One subsystem of miBC2022_Adlercreutzia_murintestinalis_DSM112345-draft (thh32/MiMiC2), a genome-scale metabolic model of an organism or community that the file does not name: 3 reactions and 2 genes.

1. ATP:L-glutamate 5-phosphotransferase, EC 2.7.2.11
   ATP + L-Glutamate <=> ADP + L-Glutamyl 5-phosphate  (cytosol)
   Genes: NODE_17_length_55302_cov_15.237284_26310_27413

2. L-glutamate-5-semialdehyde:NADP+ 5-oxidoreductase (phosphorylating), EC 1.2.1.41
   H+ + NADPH + L-Glutamyl 5-phosphate => Phosphate + NADP + L-Glutamate5-semialdehyde  (cytosol)
   Genes: NODE_17_length_55302_cov_15.237284_27449_28720

3. (S)-4-Amino-5-oxopentanoate:NADP+ 5-oxidoreductase, EC 1.2.1.41
   NADPH + L-Glutamyl 1-phosphate => Phosphate + NADP + L-Glutamate1-semialdehyde  (cytosol)
   Genes: NODE_17_length_55302_cov_15.237284_27449_28720

Subsystem: L-Ndelta-acetylornithine biosynthesis